Inositol phosphate metabolism in Bacillus tuaregi
Subsystem of 1816695.3 (emmamglass/ProbioticsAndWomensHealth), a genome-scale metabolic model of Bacillus tuaregi. It holds 5 reactions and 4 genes.
The model file names no subsystems; reactions are grouped by the subsystem or pathway that their identifiers have in BiGG, VMH, KEGG or MetaCyc, so a group may be only a fragment of its pathway.
The model names genes by KEGG entries, such as bif:N288_08870. These are probably homologs, not this organism's own genes.

- Inositol 1-phosphate + H2O -> L-Inositol + Phosphate in the cytosol. 1D-myo-Inositol 1-phosphate phosphohydrolase (EC 3.1.3.25), encoded by bif:N288_08870.
- Inositol 4-phosphate + H2O -> Phosphate + L-Inositol in the cytosol. 1D-myo-Inositol 4-phosphate phosphohydrolase (EC 3.1.3.25), encoded by bif:N288_08870.
- scyllo-Inositol + NADP <-> NADPH + H+ + 2-Inosose in the cytosol. scyllo-inositol:NADP+ oxidoreductase (EC 1.1.1.-, 1.1.1.371), encoded by bon:A361_13690.
- 2-Inosose -> DKDI + H2O in the cytosol. 2,4,6/3,5-Pentahydroxycyclohexanone hydro-lyase (EC 4.2.1.44), encoded by bacq:DOE78_19805.
- scyllo-Inositol + NAD <-> NADH + H+ + 2-Inosose in the cytosol. Scyllo-Inositol:Nad+ Oxidoreductase (EC 1.1.1.-, 1.1.1.370), encoded by mtai:Mtai_v1c12640.